Histidine metabolism in Neisseria meningitidis
Subsystem of 487.3172 (emmamglass/ProbioticsAndWomensHealth), a genome-scale metabolic model of Neisseria meningitidis. It holds 9 reactions and 12 genes.
The model file names no subsystems; reactions are grouped by the subsystem or pathway that their identifiers have in BiGG, VMH, KEGG or MetaCyc, so a group may be only a fragment of its pathway.
The model names genes by KEGG entries, such as nme:NMB1581. These are probably homologs, not this organism's own genes.

1. Histidinol dehydrogenase (rxn19896_c), EC 1.1.1.23
   L-Histidinol + NAD ⇌ NADH + H+ + L-Histidinal  (cytosol)
   Genes: nme:NMB1581

2. Histidinal dehydrogenase (rxn19892_c), EC 1.1.1.23
   L-Histidinal + H2O + NAD ⇌ L-Histidine + NADH + 2 H+  (cytosol)
   Genes: nme:NMB1581

3. Phosphoribosyladenosine Triphosphate:Pyrophosphate Phosphoribosyltransferase (rxn19213_c), EC 2.4.2.17
   ATP + PRPP → PPi + H+ + Phosphoribosyl-ATP  (cytosol)
   Genes: nme:NMB1579 or nmm:NMBM01240149_1278

4. Phosphoribosyl-Atp Pyrophosphatase (rxn19898_c), EC 3.6.1.31
   Phosphoribosyl-ATP + H2O → Phosphoribosyl-AMP + PPi + 2 H+  (cytosol)
   Genes: vff:VITFI_CDS0187 or nmp:NMBB_0666

5. 1-(5-phospho-D-ribosyl)-AMP 1,6-hydrolase (rxn30697_c), EC 3.5.4.19
   H2O + Phosphoribosyl-AMP ⇌ phosphoribosylformiminoaicar-phosphate  (cytosol)
   Genes: vff:VITFI_CDS0187 or nmz:NMBNZ0533_0670

6. 1-(5-Phosphoribosyl)-5-[(5-Phosphoribosylamino)Methylideneamino]Imidazole-4-Carboxamide Ketol-Isomerase (rxn20608_c), EC 5.3.1.16
   phosphoribosylformiminoaicar-phosphate ⇌ phosphoribulosylformimino-AICAR-phosphate  (cytosol)
   Genes: nmm:NMBM01240149_1467

7. GLUTAMIDOTRANS-RXN (rxn19830_c), EC 2.4.2.-, 4.1.3.-, 4.3.2.10
   L-Glutamine + phosphoribulosylformimino-AICAR-phosphate → D-erythro-imidazol-glycerol-phosphate + L-Glutamate + H+ + AICAR  (cytosol)
   Genes: nmq:NMBM04240196_1536 or rsy:RSUY_05230 or nmi:NMO_0515

8. 5-Amino-2-oxopentanoate:2-oxoglutarate aminotransferase (rxn38148_c), EC 2.6.1.9
   imidazole acetol-phosphate + L-Glutamate ⇌ L-histidinol-phosphate + 2-Oxoglutarate  (cytosol)
   Genes: nmp:NMBB_1812

9. D-erythro-1-(Imidazol-4-yl)glycerol 3-phosphate hydro-lyase (rxn30708_c), EC 4.2.1.19
   D-erythro-imidazol-glycerol-phosphate → H2O + imidazole acetol-phosphate  (cytosol)
   Genes: nms:NMBM01240355_1509

Genes: vff:VITFI_CDS0187, nmp:NMBB_0666, nmz:NMBNZ0533_0670, nmm:NMBM01240149_1467, nmp:NMBB_1812, nme:NMB1581, nmq:NMBM04240196_1536, rsy:RSUY_05230, nmi:NMO_0515, nme:NMB1579, nmm:NMBM01240149_1278, nms:NMBM01240355_1509